lgmncmodiMM904_NADcorrected_1127_MTHFDi (tlawrence3/Tasmanian-Devil): Cofactor and Prosthetic Group Biosynthesis
Organism: Saccharomyces cerevisiae S288C
37 reactions and 27 genes.
The model file names no subsystems; reactions are grouped by the subsystem or pathway that their identifiers have in BiGG, VMH, KEGG or MetaCyc, so a group may be only a fragment of its pathway.

reaction | equation | compartment | EC | gene rule | PMID
4-amino-4-deoxychorismate synthase | chorismate + L_Glutamine → 4 amino 4 deoxychorismate + L_Glutamate | cytosol | 2.6.1.85 | ABZ1 [YNR033W] | -
4-aminobenzoate synthase | 4 amino 4 deoxychorismate → 4_Aminobenzoate + Pyruvate | cytosol | 4.1.3.38 | ABZ2 [YMR289W] | -
Dihydrofolate synthase | Dihydropteroate + L_Glutamate → 7 8 Dihydrofolate | cytosol | 6.3.2.12, 6.3.2.17 | - | -
Gamma-glutamylcysteine synthetase | L_Cysteine + L_Glutamate → gamma L Glutamyl L cysteine | cytosol | 6.3.2.2 | GSH1 [YJL101C] | -
Glutathione synthetase | gamma L Glutamyl L cysteine + Glycine → Reduced_glutathione | cytosol | 6.3.2.3 | GSH2 [YOL049W] | -
Chorismate pyruvate lyase | chorismate → 4_Hydroxybenzoate + Pyruvate | cytosol | 4.1.3.40 | - | -
3,4-Dihydroxy-2-butanone-4-phosphate synthase | D Ribulose 5 phosphate → 3 4 dihydroxy 2 butanone 4 phosphate + Formate | cytosol | 4.1.99.12 | RIB3 [YDR487C] | -
Riboflavin synthase | 4 1 D Ribitylamino 5 aminouracil + 3 4 dihydroxy 2 butanone 4 phosphate → 6 7 Dimethyl 8 1 D ribityl lumazine | cytosol | 2.5.1.78, 2.5.1.9 | RIB4 [YOL143C] | -
Riboflavin synthase | 2 6 7 Dimethyl 8 1 D ribityl lumazine → 4 1 D Ribitylamino 5 aminouracil + Riboflavin | cytosol | 2.5.1.9 | RIB5 [YBR256C] | -
Riboflavin kinase | Riboflavin → FMN | cytosol | 2.7.1.26 | FMN1 [YDR236C] | -
FMN adenylyltransferase | AMP + FMN → FAD | cytosol | 2.7.7.2 | FAD1 [YDL045C] | -
GTP cyclohydrolase I | GMP → 2 Amino 4 hydroxy 6 erythro 1 2 3 trihydroxypropyl dihydropteridine triphosphate + Formate | cytosol | 3.5.4.16 | FOL2 [YGR267C] | -
Dihydroneopterin triphosphate pyrophosphatase | 2 Amino 4 hydroxy 6 erythro 1 2 3 trihydroxypropyl dihydropteridine triphosphate → Dihydroneopterin_monophosphate | cytosol | 3.6.1.67 | - | -
Dihydroneopterin monophosphate dephosphorylase | Dihydroneopterin_monophosphate → Dihydroneopterin | cytosol | 3.6.1, 3.6.1.- | GET3 [YDL100C] | -
Hydroxyethylthiazole kinase | 4 Methyl 5 2 hydroxyethyl thiazole → 4 Methyl 5 2 phosphoethyl thiazole | cytosol | 2.7.1.50 | THI6 [YPL214C] | -
Thiamine-phosphate diphosphorylase | 2 Methyl 4 amino 5 hydroxymethylpyrimidine diphosphate + 4 Methyl 5 2 phosphoethyl thiazole → Thiamin_monophosphate | cytosol | 2.5.1.3 | THI6 [YPL214C] | -
Hydroxymethylpyrimidine kinase (ATP) | 4 Amino 5 hydroxymethyl 2 methylpyrimidine → 4 Amino 2 methyl 5 phosphomethylpyrimidine | cytosol | 2.7.1.49 | THI20 [YOL055C] or THI21 [YPL258C] or THI22 [YPR121W] | -
Phosphomethylpyrimidine kinase | 4 Amino 2 methyl 5 phosphomethylpyrimidine → 2 Methyl 4 amino 5 hydroxymethylpyrimidine diphosphate | cytosol | 2.7.4.7 | THI20 [YOL055C] or THI21 [YPL258C] | -
Isopentenyl-diphosphate D-isomerase | Isopentenyl_diphosphate ⇌ Dimethylallyl_diphosphate | cytosol | 5.3.3.2 | IDI1 [YPL117C] | -
Dimethylallyltranstransferase | Dimethylallyl_diphosphate + Isopentenyl_diphosphate → Geranyl_diphosphate | cytosol | 2.5.1.1 | ERG20 [YJL167W] | -
Geranyltranstransferase | Geranyl_diphosphate + Isopentenyl_diphosphate → Farnesyl_diphosphate | cytosol | 2.5.1.10 | ERG20 [YJL167W] | -
NAD kinase | NAD+ → NADP+ | cytosol | 2.7.1.23 | UTR1 [YJR049C] or YEF1 [YEL041W] or POS5 [YPL188W] | -
NADP phosphatase | NADP+ → NAD+ | cytosol | 3.1.3.-, 3.1.3.1, 3.1.3.2 | - | -
NAD synthase (nh3) | Deamino_NAD → NAD+ | cytosol | 6.3.1.5, 6.3.5.1 | QNS1 [YHR074W] | -
Pyrimidine phosphatase | 5 Amino 6 5 phosphoribitylamino uracil → 4 1 D Ribitylamino 5 aminouracil | cytosol | 3.1.3.-, 3.1.3.104 | - | -
Pantothenate kinase | R Pantothenate → D 4 Phosphopantothenate | cytosol | 2.7.1.33 | CAB1 [YDR531W] | -
Phosphopantothenate-cysteine ligase | D 4 Phosphopantothenate + L_Cysteine → N R 4 Phosphopantothenoyl L cysteine | cytosol | 6.3.2.5 | - | -
Phosphopantothenoylcysteine decarboxylase | N R 4 Phosphopantothenoyl L cysteine → CO2 + Pantetheine 4 phosphate | cytosol | 4.1.1.36 | - | -
Pantetheine-phosphate adenylyltransferase | AMP + Pantetheine 4 phosphate → Dephospho_CoA | cytosol | 2.7.7.3 | - | -
Dephospho-CoA kinase | Dephospho_CoA → Coenzyme_A | cytosol | 2.7.1.24 | - | -
Porphobilinogen synthase | 2 5 Amino 4 oxopentanoate → Porphobilinogen | cytosol | 4.2.1.24 | HEM2 [YGL040C] | -
Hydroxymethylbilane synthase | 4 Porphobilinogen → Hydroxymethylbilane | cytosol | 2.5.1.61, 4.3.1.8 | HEM3 [YDL205C] | -
Uroporphyrinogen-III synthase | Hydroxymethylbilane → Uroporphyrinogen_III | cytosol | 4.2.1.75 | HEM4 [YOR278W] | -
Uroporphyrinogen decarboxylase (uroporphyrinogen III) | Uroporphyrinogen_III → 4 CO2 + Coproporphyrinogen_III | cytosol | 4.1.1.37 | HEM12 [YDR047W] | -
Coproporphyrinogen oxidase (O2 required) | Coproporphyrinogen_III → 2 CO2 + Protoporphyrinogen_IX | cytosol | 1.3.3.3 | HEM13 [YDR044W] | -
Hypothetical enyme | Pyridoxamine 5 phosphate → Pyridoxamine | cytosol | 3.1.3.74 | - | -
Pyridoxamine kinase | Pyridoxamine → Pyridoxamine 5 phosphate | cytosol | 2.7.1.35 | - | -

Genes: ABZ2, ABZ1, HEM13, RIB3, ERG20, GET3, FAD1, GSH1, GSH2, FOL2, THI6, HEM3, THI20, THI21, THI22, IDI1, UTR1, YEF1, POS5, QNS1, CAB1, HEM2, FMN1, RIB4, RIB5, HEM4, HEM12